One subsystem of BiGGr 562_13545, a genome-scale metabolic model of Escherichia coli (genome 562.13545): 301 reactions and 276 genes (part 2 of 2).
The model file names no subsystems; reactions are grouped by the subsystem or pathway that their identifiers have in BiGG, VMH, KEGG or MetaCyc, so a group may be only a fragment of its pathway.

reaction | equation | compartment | EC | gene rule | PMID
L-methionine R-oxide transport via ABC system (periplasm) | ATP(4-) [cytosol] + water [cytosol] + L-methionine (R)-S-oxide [periplasm] => ADP(3-) [cytosol] + hydron [cytosol] + L-methionine (R)-S-oxide [cytosol] + hydrogenphosphate [cytosol] | several | - | - | -
methanesulfonate transport via ABC system (periplasm) | ATP(4-) [cytosol] + water [cytosol] + methanesulfonate [periplasm] => ADP(3-) [cytosol] + hydron [cytosol] + methanesulfonate [cytosol] + hydrogenphosphate [cytosol] | several | - | NDEOHFAL_00954 and NDEOHFAL_00957 and NDEOHFAL_00955 | -
maltose transport via ABC system (periplasm) | ATP(4-) [cytosol] + water [cytosol] + maltose [periplasm] => ADP(3-) [cytosol] + hydron [cytosol] + maltose [cytosol] + hydrogenphosphate [cytosol] | several | 3.6.3.19 | NDEOHFAL_04170 and NDEOHFAL_04173 and NDEOHFAL_04169 and NDEOHFAL_04171 | -
Mannose-6-phosphate transport via phosphate antiport (periplasm) | alpha-D-mannose 6-phosphate(2-) [periplasm] + 2 hydrogenphosphate [cytosol] => alpha-D-mannose 6-phosphate(2-) [cytosol] + 2 hydrogenphosphate [periplasm] | several | - | NDEOHFAL_03799 | -
2-O-alpha-mannosyl-D-glycerate transport via PEP:Pyr PTS (periplasm) | 2-(alpha-D-mannosyl)-D-glycerate [periplasm] + phosphonatoenolpyruvate [cytosol] => 2-O-(6-phospho-alpha-D-mannosyl)-D-glycerate [cytosol] + pyruvate [cytosol] | several | - | NDEOHFAL_02504 and NDEOHFAL_00750 and NDEOHFAL_02505 | -
Cobinamide transport via ABC system (uptake, periplasm) | ATP(4-) [cytosol] + cobinamide [periplasm] + water [cytosol] => ADP(3-) [cytosol] + cobinamide [cytosol] + hydron [cytosol] + hydrogenphosphate [cytosol] | several | 3.6.3.33 | NDEOHFAL_01768 and NDEOHFAL_00155 and NDEOHFAL_01766 | -
mannitol transport via PEP:Pyr PTS (periplasm) | D-mannitol [periplasm] + phosphonatoenolpyruvate [cytosol] => D-mannitol 1-phosphate(2-) [cytosol] + pyruvate [cytosol] | several | - | (NDEOHFAL_02504 and NDEOHFAL_03715 and NDEOHFAL_02505) or (NDEOHFAL_02504 and NDEOHFAL_03069 and NDEOHFAL_03068 and NDEOHFAL_02505) or (NDEOHFAL_02504 and NDEOHFAL_02799 and NDEOHFAL_02797 and NDEOHFAL_02798 and NDEOHFAL_02505) | -
NMN permease (periplasm) | NMN(-) [periplasm] => NMN(-) [cytosol] | several | - | NDEOHFAL_00771 | -
Pantothenate sodium symporter (periplasm) | sodium(1+) [periplasm] + (R)-pantothenate [periplasm] => sodium(1+) [cytosol] + (R)-pantothenate [cytosol] | several | - | NDEOHFAL_03365 | -
L-proline transport via ABC system (periplasm) | ATP(4-) [cytosol] + water [cytosol] + L-proline [periplasm] => ADP(3-) [cytosol] + hydron [cytosol] + hydrogenphosphate [cytosol] + L-proline [cytosol] | several | - | NDEOHFAL_02772 and NDEOHFAL_02773 and NDEOHFAL_02774 | -
Na+/Proline-L symporter (periplasm) | sodium(1+) [periplasm] + L-proline [periplasm] => sodium(1+) [cytosol] + L-proline [cytosol] | several | - | NDEOHFAL_01036 | -
putrescine transport via ABC system (periplasm) | ATP(4-) [cytosol] + water [cytosol] + 1,4-butanediammonium [periplasm] => ADP(3-) [cytosol] + hydron [cytosol] + hydrogenphosphate [cytosol] + 1,4-butanediammonium [cytosol] | several | 3.6.3.31 | (NDEOHFAL_00874 and NDEOHFAL_00875 and NDEOHFAL_00877 and NDEOHFAL_00876) or (NDEOHFAL_01526 and NDEOHFAL_01528 and NDEOHFAL_01527 and NDEOHFAL_01529) or (NDEOHFAL_01199 and NDEOHFAL_01200 and NDEOHFAL_01142 and NDEOHFAL_01141) | -
Adenosylcobalamin transport via ABC system (periplasm) | cobamamide [periplasm] + ATP(4-) [cytosol] + water [cytosol] => cobamamide [cytosol] + ADP(3-) [cytosol] + hydron [cytosol] + hydrogenphosphate [cytosol] | several | - | NDEOHFAL_01766 and NDEOHFAL_00155 and NDEOHFAL_01768 | -
L-carnitine transport via ABC system (periplasm) | ATP(4-) [cytosol] + (R)-carnitine [periplasm] + water [cytosol] => ADP(3-) [cytosol] + (R)-carnitine [cytosol] + hydron [cytosol] + hydrogenphosphate [cytosol] | several | - | NDEOHFAL_02774 and NDEOHFAL_02772 and NDEOHFAL_02773 | -
crotonobetaine transport via ABC system (periplasm) | ATP(4-) [cytosol] + (E)-4-(trimethylammonio)but-2-enoate [periplasm] + water [cytosol] => ADP(3-) [cytosol] + (E)-4-(trimethylammonio)but-2-enoate [cytosol] + hydron [cytosol] + hydrogenphosphate [cytosol] | several | - | NDEOHFAL_02773 and NDEOHFAL_02772 and NDEOHFAL_02774 | -
D-ribose transport via ABC system (periplasm) | ATP(4-) [cytosol] + water [cytosol] + D-ribofuranose [periplasm] => ADP(3-) [cytosol] + hydron [cytosol] + hydrogenphosphate [cytosol] + D-ribofuranose [cytosol] | several | 3.6.3.17 | (NDEOHFAL_04385 and NDEOHFAL_04383 and NDEOHFAL_04384 and NDEOHFAL_04386) or (NDEOHFAL_03887 and NDEOHFAL_03888 and NDEOHFAL_03886 and NDEOHFAL_03885) or (NDEOHFAL_04231 and NDEOHFAL_04229 and NDEOHFAL_04230) | -
Glycerol-3-phosphate : phosphate antiporter (periplasm) | sn-glycerol 3-phosphate(2-) [periplasm] + hydrogenphosphate [cytosol] => sn-glycerol 3-phosphate(2-) [cytosol] + hydrogenphosphate [periplasm] | several | - | NDEOHFAL_02329 | -
glycolate transport via sodium symport (periplasm) | glycolate [periplasm] + sodium(1+) [periplasm] => glycolate [cytosol] + sodium(1+) [cytosol] | several | - | NDEOHFAL_04208 | -
glycerol transport via channel (periplasm) | glycerol [cytosol] <=> glycerol [periplasm] | several | - | NDEOHFAL_04062 | -
H2O transport via diffusion (periplasm) | water [periplasm] <=> water [cytosol] | several | - | NDEOHFAL_00895 | -
L-glutamine transport via ABC system (periplasm) | ATP(4-) [cytosol] + L-glutamine [periplasm] + water [cytosol] => ADP(3-) [cytosol] + L-glutamine [cytosol] + hydron [cytosol] + hydrogenphosphate [cytosol] | several | 3.6.3.21 | NDEOHFAL_00831 and NDEOHFAL_00829 and NDEOHFAL_00830 | -
L-glutamate transport via ABC system (periplasm) | ATP(4-) [cytosol] + L-glutamate(1-) [periplasm] + water [cytosol] => ADP(3-) [cytosol] + L-glutamate(1-) [cytosol] + hydron [cytosol] + hydrogenphosphate [cytosol] | several | 3.6.3.21 | NDEOHFAL_00672 and NDEOHFAL_00674 and NDEOHFAL_00673 and NDEOHFAL_00671 | -
L-histidine transport via ABC system (periplasm) | ATP(4-) [cytosol] + water [cytosol] + L-histidine zwitterion [periplasm] => ADP(3-) [cytosol] + hydron [cytosol] + L-histidine zwitterion [cytosol] + hydrogenphosphate [cytosol] | several | 3.6.3.21 | NDEOHFAL_02396 and NDEOHFAL_02395 and NDEOHFAL_02397 and NDEOHFAL_02398 | -
Na+/glutamate symport (periplasm) | L-glutamate(1-) [periplasm] + sodium(1+) [periplasm] => L-glutamate(1-) [cytosol] + sodium(1+) [cytosol] | several | - | NDEOHFAL_03773 | -
Glyceraldehyde facilitated diffusion (periplasm) | D-glyceraldehyde [periplasm] <=> D-glyceraldehyde [cytosol] | several | - | NDEOHFAL_04062 | -
D-glucose transport via PEP:Pyr PTS (periplasm) | D-glucopyranose [periplasm] + phosphonatoenolpyruvate [cytosol] => D-glucopyranose 6-phosphate(2-) [cytosol] + pyruvate [cytosol] | several | - | (NDEOHFAL_01676 and NDEOHFAL_02504 and NDEOHFAL_02506 and NDEOHFAL_02505) or (NDEOHFAL_01119 and NDEOHFAL_02505 and NDEOHFAL_02504 and NDEOHFAL_02506) or (NDEOHFAL_01881 and NDEOHFAL_02504 and NDEOHFAL_01880 and NDEOHFAL_01879 and NDEOHFAL_02505) | -
Urea transport via facilitate diffusion (periplasm) | carbamimidic acid [periplasm] <=> carbamimidic acid [cytosol] | several | - | NDEOHFAL_04062 | -
sn-Glycerol 3-phosphate transport via ABC system (periplasm) | ATP(4-) [cytosol] + sn-glycerol 3-phosphate(2-) [periplasm] + water [cytosol] => ADP(3-) [cytosol] + sn-glycerol 3-phosphate(2-) [cytosol] + hydron [cytosol] + hydrogenphosphate [cytosol] | several | 3.6.3.20 | NDEOHFAL_03560 and NDEOHFAL_03559 and NDEOHFAL_03561 and NDEOHFAL_03558 | -
D-galactose transport via ABC system (periplasm) | ATP(4-) [cytosol] + alpha-D-galactose [periplasm] + water [cytosol] => ADP(3-) [cytosol] + alpha-D-galactose [cytosol] + hydron [cytosol] + hydrogenphosphate [cytosol] | several | 3.6.3.17 | (NDEOHFAL_02236 and NDEOHFAL_02237 and NDEOHFAL_02238) or (NDEOHFAL_04383 and NDEOHFAL_04385 and NDEOHFAL_04384 and NDEOHFAL_04386) | -
arsenite efflux via ATP hydrolysis (periplasm) | arsenite(3-) [cytosol] + ATP(4-) [cytosol] + water [cytosol] => ADP(3-) [cytosol] + arsenite(3-) [periplasm] + hydron [cytosol] + hydrogenphosphate [cytosol] | several | 3.6.3.16 | NDEOHFAL_03611 | -
cellobiose transport via PEP:Pyr PTS | cellobiose [extracellular space] + phosphonatoenolpyruvate [cytosol] => 6-phosphonato-beta-D-glucosyl-(1->4)-D-glucose(2-) [cytosol] + pyruvate [cytosol] | several | - | (NDEOHFAL_02810 and NDEOHFAL_02505 and NDEOHFAL_02504) or (NDEOHFAL_02505 and NDEOHFAL_01795 and NDEOHFAL_01794 and NDEOHFAL_01793 and NDEOHFAL_02504) | -
D-mannose transport via PEP:Pyr PTS (periplasm) | D-mannopyranose [periplasm] + phosphonatoenolpyruvate [cytosol] => alpha-D-mannose 6-phosphate(2-) [cytosol] + pyruvate [cytosol] | several | - | NDEOHFAL_01881 and NDEOHFAL_01880 and NDEOHFAL_01879 and NDEOHFAL_02505 and NDEOHFAL_02504 | -
maltose transport via PEP:Pyr PTS (periplasm) | maltose [periplasm] + phosphonatoenolpyruvate [cytosol] => alpha-maltose 6'-phosphate(2-) [cytosol] + pyruvate [cytosol] | several | - | NDEOHFAL_01676 and NDEOHFAL_02506 and NDEOHFAL_02504 and NDEOHFAL_02505 | -
D-cysteine uptake via ABC system (periplasm) | ATP(4-) [cytosol] + D-cysteine zwitterion [periplasm] + water [cytosol] => ADP(3-) [cytosol] + D-cysteine zwitterion [cytosol] + hydron [cytosol] + hydrogenphosphate [cytosol] | several | - | - | -
D-glucose transport via ABC system (periplasm) | ATP(4-) [cytosol] + D-glucopyranose [periplasm] + water [cytosol] => ADP(3-) [cytosol] + D-glucopyranose [cytosol] + hydron [cytosol] + hydrogenphosphate [cytosol] | several | 3.6.3.17 | NDEOHFAL_02237 and NDEOHFAL_02236 and NDEOHFAL_02238 | -
O-Acetyl-L-serine export via facilitated transport | O-acetyl-L-serine [cytosol] => O-acetyl-L-serine [periplasm] | several | - | NDEOHFAL_02664 or NDEOHFAL_01622 | -
sn-glycerol-3-phosphoglycerol transport via ABC system (periplasm) | ATP(4-) [cytosol] + sn-glycero-3-phosphoglycerol(1-) [periplasm] + water [cytosol] => ADP(3-) [cytosol] + sn-glycero-3-phosphoglycerol(1-) [cytosol] + hydron [cytosol] + hydrogenphosphate [cytosol] | several | - | NDEOHFAL_03558 and NDEOHFAL_03559 and NDEOHFAL_03561 and NDEOHFAL_03560 | -
sn-glycerol-3-phosphoethanolamine transport via ABC system (periplasm) | ATP(4-) [cytosol] + 1-(sn-glycero-3-O-phosphonato)-1D-myo-inositol [periplasm] + water [cytosol] => ADP(3-) [cytosol] + 1-(sn-glycero-3-O-phosphonato)-1D-myo-inositol [cytosol] + hydron [cytosol] + hydrogenphosphate [cytosol] | several | - | NDEOHFAL_03558 and NDEOHFAL_03559 and NDEOHFAL_03561 and NDEOHFAL_03560 | -
sn-glycerol-3-phosphoserine transport via ABC system (periplasm) | ATP(4-) [cytosol] + sn-glycero-3-phosphoserine(1-) [periplasm] + water [cytosol] => ADP(3-) [cytosol] + sn-glycero-3-phosphoserine(1-) [cytosol] + hydron [cytosol] + hydrogenphosphate [cytosol] | several | - | NDEOHFAL_03558 and NDEOHFAL_03559 and NDEOHFAL_03561 and NDEOHFAL_03560 | -
phosphatidate transport via ABC system (n-C16:0, periplasm) | ATP(4-) [cytosol] + water [cytosol] + 1,2-dihexadecanoyl-sn-glycerol-3-phosphate(2-) [cytosol] => ADP(3-) [cytosol] + hydron [cytosol] + 1,2-dihexadecanoyl-sn-glycerol-3-phosphate(2-) [periplasm] + hydrogenphosphate [cytosol] | several | - | NDEOHFAL_00935 | -
D-alanyl-D-alanine (DalaDala) transport via ABC system (periplasm) | D-alanyl-D-alanine zwitterion [periplasm] + ATP(4-) [cytosol] + water [cytosol] => ADP(3-) [cytosol] + D-alanyl-D-alanine zwitterion [cytosol] + hydron [cytosol] + hydrogenphosphate [cytosol] | several | - | (NDEOHFAL_03657 and NDEOHFAL_03655 and NDEOHFAL_03656 and NDEOHFAL_03653 and NDEOHFAL_03654) or (NDEOHFAL_01577 and NDEOHFAL_01576 and NDEOHFAL_01573 and NDEOHFAL_01575 and NDEOHFAL_01574) | -
sn-glycerol-3-phosphoethanolamine transport via ABC system (periplasm) | ATP(4-) [cytosol] + glycerophosphatidylethanolamine [periplasm] + water [cytosol] => ADP(3-) [cytosol] + glycerophosphatidylethanolamine [cytosol] + hydron [cytosol] + hydrogenphosphate [cytosol] | several | - | NDEOHFAL_03558 and NDEOHFAL_03559 and NDEOHFAL_03561 and NDEOHFAL_03560 | -
sn-glycerol-3-phosphocholine transport via ABC system (periplasm) | ATP(4-) [cytosol] + choline alfoscerate [periplasm] + water [cytosol] => ADP(3-) [cytosol] + choline alfoscerate [cytosol] + hydron [cytosol] + hydrogenphosphate [cytosol] | several | - | NDEOHFAL_03558 and NDEOHFAL_03559 and NDEOHFAL_03561 and NDEOHFAL_03560 | -
1,2 diacylglycerol transport via flipping (periplasm to cytoplasm, n-C14:1) | 1,2-di-(7Z-tetradecenoyl)-sn-glycerol [periplasm] => 1,2-di-(7Z-tetradecenoyl)-sn-glycerol [cytosol] | several | - | - | -
L-Prolinylglycine (Pro-Gly) transport via ABC system (periplasm) | ATP(4-) [cytosol] + water [cytosol] + L-prolinylglycine zwitterion [periplasm] => ADP(3-) [cytosol] + hydron [cytosol] + hydrogenphosphate [cytosol] + L-prolinylglycine zwitterion [cytosol] | several | - | NDEOHFAL_03657 and NDEOHFAL_03655 and NDEOHFAL_03653 and NDEOHFAL_03654 and NDEOHFAL_03656 | -
Fructose transport via PEP:Pyr PTS (f6p generating) (periplasm) | beta-D-fructofuranose [periplasm] + phosphonatoenolpyruvate [cytosol] => beta-D-fructofuranose 6-phosphate(2-) [cytosol] + pyruvate [cytosol] | several | - | NDEOHFAL_01880 and NDEOHFAL_01879 and NDEOHFAL_02505 and NDEOHFAL_01881 and NDEOHFAL_02504 | -
Glucose-6-phosphate transport via phosphate antiport (periplasm) | D-glucopyranose 6-phosphate(2-) [periplasm] + 2 hydrogenphosphate [cytosol] => D-glucopyranose 6-phosphate(2-) [cytosol] + 2 hydrogenphosphate [periplasm] | several | - | NDEOHFAL_03799 | -
(S)-Propane-1,2-diol facilitated transport (periplasm) | (S)-propane-1,2-diol [periplasm] <=> (S)-propane-1,2-diol [cytosol] | several | - | - | -
D-glucosamine transport via PEP:Pyr PTS (periplasm) | 2-ammonio-2-deoxy-D-glucopyranose [periplasm] + phosphonatoenolpyruvate [cytosol] => alpha-D-glucosamine 6-phosphate(1-) [cytosol] + pyruvate [cytosol] | several | - | NDEOHFAL_02504 and NDEOHFAL_02505 and NDEOHFAL_01881 and NDEOHFAL_01879 and NDEOHFAL_01880 | -
(R)-Propane-1,2-diol facilitated transport (periplasm) | (R)-propane-1,2-diol [periplasm] <=> (R)-propane-1,2-diol [cytosol] | several | - | - | -
KDO(2)-lipid IV A transport via ABC system (periplasm) | ATP(4-) [cytosol] + water [cytosol] + (KDO)2-lipid IVA(6-) [cytosol] => ADP(3-) [cytosol] + hydron [cytosol] + (KDO)2-lipid IVA(6-) [periplasm] + hydrogenphosphate [cytosol] | several | - | NDEOHFAL_00935 | -
Fructose-6-phosphate transport via phosphate antiport (periplasm) | beta-D-fructofuranose 6-phosphate(2-) [periplasm] + 2 hydrogenphosphate [cytosol] => beta-D-fructofuranose 6-phosphate(2-) [cytosol] + 2 hydrogenphosphate [periplasm] | several | - | NDEOHFAL_03799 | -
propanal transport via channel (periplasm) | propanal [cytosol] <=> propanal [periplasm] | several | - | - | -
D-Glucosamine 6-phosphate transport via phosphate antiport (periplasm) | alpha-D-glucosamine 6-phosphate(1-) [periplasm] + 2 hydrogenphosphate [cytosol] => alpha-D-glucosamine 6-phosphate(1-) [cytosol] + 2 hydrogenphosphate [periplasm] | several | - | NDEOHFAL_03799 | -
phosphatidylethanolamine transport via ABC system (n-C16:0, periplasm) | ATP(4-) [cytosol] + water [cytosol] + 1,2-dihexadecanoyl-sn-glycero-3-phosphoethanolamine zwitterion [cytosol] => ADP(3-) [cytosol] + hydron [cytosol] + 1,2-dihexadecanoyl-sn-glycero-3-phosphoethanolamine zwitterion [periplasm] + hydrogenphosphate [cytosol] | several | - | NDEOHFAL_00935 | -
1,2 diacylglycerol transport via flipping (periplasm to cytoplasm, n-C14:0) | 1,2 ditetradecanoylglycerol [periplasm] => 1,2 ditetradecanoylglycerol [cytosol] | several | - | - | -
1,2 diacylglycerol transport via flipping (periplasm to cytoplasm, n-C16:0) | 1,2-dipalmitoyl-sn-glycerol [periplasm] => 1,2-dipalmitoyl-sn-glycerol [cytosol] | several | - | - | -
1,2 diacylglycerol transport via flipping (periplasm to cytoplasm, n-C18:0) | 1,2-dioctadecanoyl-sn-glycerol [periplasm] => 1,2-dioctadecanoyl-sn-glycerol [cytosol] | several | - | - | -
phosphatidate transport via ABC system (n-C14:0, periplasm) | ATP(4-) [cytosol] + water [cytosol] + 1,2-dimyrsitoylphosphatidate(2-) [cytosol] => ADP(3-) [cytosol] + hydron [cytosol] + 1,2-dimyrsitoylphosphatidate(2-) [periplasm] + hydrogenphosphate [cytosol] | several | - | NDEOHFAL_00935 | -
1,2 diacylglycerol transport via flipping (periplasm to cytoplasm, n-C12:0) | 1,2-dilauroyl-sn-glycerol [periplasm] => 1,2-dilauroyl-sn-glycerol [cytosol] | several | - | - | -
2-Acyl-sn-glycero-3-phosphoethanolamine (n-C14:0) transporter via facilitated diffusion (periplasm) | PE(0:0/14:0) [periplasm] => PE(0:0/14:0) [cytosol] | several | - | NDEOHFAL_02957 | -
2-Acyl-sn-glycero-3-phosphoethanolamine (n-C16:0) transporter via facilitated diffusion (periplasm) | 2-hexadecanoyl-sn-glycero-3-phosphoethanolamine zwitterion [periplasm] => 2-hexadecanoyl-sn-glycero-3-phosphoethanolamine zwitterion [cytosol] | several | - | NDEOHFAL_02957 | -
2-Acyl-sn-glycero-3-phosphoethanolamine (n-C18:0) transporter via facilitated diffusion (periplasm) | 2-octadecanoyl-sn-glycero-3-phosphoethanolamine [periplasm] => 2-octadecanoyl-sn-glycero-3-phosphoethanolamine [cytosol] | several | - | NDEOHFAL_02957 | -
phosphatidylethanolamine transport via ABC system (n-C18:0, periplasm) | ATP(4-) [cytosol] + water [cytosol] + 1,2-distearoylphosphatidylethanolamine zwitterion [cytosol] => ADP(3-) [cytosol] + hydron [cytosol] + 1,2-distearoylphosphatidylethanolamine zwitterion [periplasm] + hydrogenphosphate [cytosol] | several | - | NDEOHFAL_00935 | -
L-Cysteinylglycine (Cys-Gly) transport via ABC system (periplasm) | ATP(4-) [cytosol] + L-cysteinylglycine zwitterion [periplasm] + water [cytosol] => ADP(3-) [cytosol] + L-cysteinylglycine zwitterion [cytosol] + hydron [cytosol] + hydrogenphosphate [cytosol] | several | - | NDEOHFAL_03657 and NDEOHFAL_03655 and NDEOHFAL_03656 and NDEOHFAL_03653 and NDEOHFAL_03654 | -
1,2 diacylglycerol transport via flipping (periplasm to cytoplasm, n-C16:1) | 1,2-di-palmitoleoyl-2-sn-glycerol [periplasm] => 1,2-di-palmitoleoyl-2-sn-glycerol [cytosol] | several | - | - | -
1,2 diacylglycerol transport via flipping (periplasm to cytoplasm, n-C18:1) | 1,2-di-[(11Z)-octadecenoyl]glycerol [periplasm] => 1,2-di-[(11Z)-octadecenoyl]glycerol [cytosol] | several | - | - | -
Na+/Propionate symporter (periplasm) | sodium(1+) [periplasm] + propionate [periplasm] => sodium(1+) [cytosol] + propionate [cytosol] | several | - | NDEOHFAL_01036 | -
D-xylonate reversible tranposrt (periplasm) | D-xylonate [periplasm] <=> D-xylonate [cytosol] | several | - | - | -
2-Deoxy-D-glucose transport via PEP:Pyr PTS (periplasm) | 2-deoxy-D-glucopyranose [periplasm] + phosphonatoenolpyruvate [cytosol] => 2-deoxy-D-glucopyranose 6-phosphate(2-) [cytosol] + pyruvate [cytosol] | several | - | NDEOHFAL_02504 and NDEOHFAL_01879 and NDEOHFAL_01881 and NDEOHFAL_02505 and NDEOHFAL_01880 | -
arbutin transport via PEP:Pyr PTS (periplasm) | hydroquinone O-beta-D-glucopyranoside [periplasm] + phosphonatoenolpyruvate [cytosol] => arbutin 6-phosphate(2-) [cytosol] + pyruvate [cytosol] | several | - | (NDEOHFAL_03859 and NDEOHFAL_02505 and NDEOHFAL_02504) or (NDEOHFAL_02810 and NDEOHFAL_02505 and NDEOHFAL_02504) | -
pyridoxal import | pyridoxal [periplasm] => pyridoxal [cytosol] | several | - | - | -
Na+/ 2,3-Dioxo-L-gulonate symport (periplasm) | 2,3-diketogulonate [periplasm] + sodium(1+) [periplasm] => 2,3-diketogulonate [cytosol] + sodium(1+) [cytosol] | several | - | NDEOHFAL_03692 and NDEOHFAL_03694 and NDEOHFAL_03693 | -
pyridoxine import | pyridoxine [periplasm] => pyridoxine [cytosol] | several | - | - | -
pyridoxamine import | pyridoxaminium(1+) [periplasm] => pyridoxaminium(1+) [cytosol] | several | - | - | -
chitobiose transport via PEP:Pyr PTS (periplasm) | N,N'-diacetylchitobiose [periplasm] + phosphonatoenolpyruvate [cytosol] => diacetylchitobiose-6'-phosphate(2-) [cytosol] + pyruvate [cytosol] | several | - | NDEOHFAL_01795 and NDEOHFAL_01794 and NDEOHFAL_01793 and NDEOHFAL_02504 and NDEOHFAL_02505 | -
F- efflux transport | fluoride [cytosol] => fluoride [periplasm] | several | - | NDEOHFAL_00643 | -
2,3-dihydroxypropane 1-sulfonate transporter | 3-sulfopropanediol(1-) [cytosol] => 3-sulfopropanediol(1-) [periplasm] | several | - | NDEOHFAL_04009 | -
sulfoquinovose transporter | 6-sulfo-alpha-D-quinovose(1-) [periplasm] => 6-sulfo-alpha-D-quinovose(1-) [cytosol] | several | - | NDEOHFAL_04008 | -
Quinate transport (periplasm) | (-)-quinic acid [periplasm] <=> (-)-quinic acid [cytosol] | several | - | - | -
sn-Glycerol 2-phosphate transport via ABC system (periplasm) | ATP(4-) [cytosol] + glycerol 2-phosphate(2-) [periplasm] + water [cytosol] => ADP(3-) [cytosol] + glycerol 2-phosphate(2-) [cytosol] + hydron [cytosol] + hydrogenphosphate [cytosol] | several | - | NDEOHFAL_03558 and NDEOHFAL_03561 and NDEOHFAL_03559 and NDEOHFAL_03560 | -
cystine efflux transport | L-cystine [cytosol] => L-cystine [periplasm] | several | - | NDEOHFAL_04078 | -
pseudouridine transport via permease | pseudouridine [periplasm] => pseudouridine [cytosol] | several | - | NDEOHFAL_02252 | -
Methane Transport(periplasm) | methane [cytosol] => methane [periplasm] | several | - | - | -
copper transport out via permease (no H+) | copper(1+) [cytosol] => copper(1+) [periplasm] | several | - | NDEOHFAL_03400 or NDEOHFAL_00494 or NDEOHFAL_01446 or NDEOHFAL_00575 or NDEOHFAL_04306 or NDEOHFAL_03060 or NDEOHFAL_00828 | -
CO2 transporter via diffusion (periplasm) | carbon dioxide [periplasm] <=> carbon dioxide [cytosol] | several | - | none (spontaneous) | -
acetaldehyde reversible transport (periplasm) | acetaldehyde [periplasm] <=> acetaldehyde [cytosol] | several | - | none (spontaneous) | -
formaldehyde transport via diffusion (periplasm) | formaldehyde [periplasm] <=> formaldehyde [cytosol] | several | - | none (spontaneous) | -
h2s transport (periplasm) | hydrogen sulfide [cytosol] => hydrogen sulfide [periplasm] | several | - | none (spontaneous) | -
hydrogen transport diffusion (periplasm) | dihydrogen [periplasm] <=> dihydrogen [cytosol] | several | - | none (spontaneous) | -
Methanol reversible transport via diffusion (periplasm) | methanol [periplasm] <=> methanol [cytosol] | several | - | none (spontaneous) | -
ethanol reversible transport via diffusion (periplasm) | ethanol [periplasm] <=> ethanol [cytosol] | several | - | none (spontaneous) | -
Dimethyl sulfoxide transport via diffusion (periplasm) | dimethyl sulfoxide [periplasm] <=> dimethyl sulfoxide [cytosol] | several | - | none (spontaneous) | -
Galactitol transport via PEP:Pyr PTS (periplasm) | galactitol [periplasm] + phosphonatoenolpyruvate [cytosol] => galactitol 1-phosphate(2-) [cytosol] + pyruvate [cytosol] | several | - | GAP | -
methylpshophonic acid abc transporter | ATP(4-) [cytosol] + water [cytosol] + methylphosphonate(1-) [periplasm] => ADP(3-) [cytosol] + hydron [cytosol] + methylphosphonate(1-) [cytosol] + hydrogenphosphate [cytosol] | several | - | GAP | -
L-valine transport via ABC system (periplasm) | ATP(4-) [cytosol] + water [cytosol] + L-valine zwitterion [periplasm] => ADP(3-) [cytosol] + hydron [cytosol] + hydrogenphosphate [cytosol] + L-valine zwitterion [cytosol] | several | - | NDEOHFAL_03565 and NDEOHFAL_03564 and NDEOHFAL_03568 and NDEOHFAL_03563 and NDEOHFAL_03562 | -
L-valine transport out via proton antiport (periplasm) | hydron [periplasm] + L-valine zwitterion [cytosol] => hydron [cytosol] + L-valine zwitterion [periplasm] | several | - | (NDEOHFAL_02777 and NDEOHFAL_02776) or NDEOHFAL_04286 | -
L-valine reversible transport via proton symport (periplasm) | hydron [periplasm] + L-valine zwitterion [periplasm] => hydron [cytosol] + L-valine zwitterion [cytosol] | several | - | NDEOHFAL_00431 | -
L-alanine transport via ABC system (periplasm) | L-alanine [periplasm] + ATP(4-) [cytosol] + water [cytosol] => ADP(3-) [cytosol] + L-alanine [cytosol] + hydron [cytosol] + hydrogenphosphate [cytosol] | several | - | NDEOHFAL_03562 and NDEOHFAL_03564 and NDEOHFAL_03563 and NDEOHFAL_03568 and NDEOHFAL_03565 | -
L-alanine export via facilited diffusion | L-alanine [cytosol] => L-alanine [periplasm] | several | - | NDEOHFAL_02765 | -
L-alanine transport in via sodium symport (periplasm) | L-alanine [periplasm] + sodium(1+) [periplasm] => L-alanine [cytosol] + sodium(1+) [cytosol] | several | - | NDEOHFAL_00006 | -
L-alanine transport in via proton symport (periplasm) | L-alanine [periplasm] + hydron [periplasm] => L-alanine [cytosol] + hydron [cytosol] | several | - | NDEOHFAL_04365 or NDEOHFAL_04275 | -
choline transport via ABC system (periplasm) | ATP(4-) [cytosol] + choline [periplasm] + water [cytosol] => ADP(3-) [cytosol] + choline [cytosol] + hydron [cytosol] + hydrogenphosphate [cytosol] | several | - | NDEOHFAL_02218 and NDEOHFAL_02217 and NDEOHFAL_02220 and NDEOHFAL_02219 | -
choline transport via proton antiport (periplasm) | choline [cytosol] + hydron [periplasm] => choline [periplasm] + hydron [cytosol] | several | - | GAP | -
choline transport via proton symport (periplasm) | choline [periplasm] + hydron [periplasm] => choline [cytosol] + hydron [cytosol] | several | - | NDEOHFAL_00348 or NDEOHFAL_01862 | -
L-cysteine uptake via ABC system (periplasm) | ATP(4-) [cytosol] + L-cysteine zwitterion [periplasm] + water [cytosol] => ADP(3-) [cytosol] + L-cysteine zwitterion [cytosol] + hydron [cytosol] + hydrogenphosphate [cytosol] | several | 3.6.3.21 | NDEOHFAL_01995 and NDEOHFAL_01997 and NDEOHFAL_01994 | -
L-cysteine export via ABC system (cytoplasm to periplasm) | ATP(4-) [cytosol] + L-cysteine zwitterion [cytosol] + water [cytosol] => ADP(3-) [cytosol] + L-cysteine zwitterion [periplasm] + hydron [cytosol] + hydrogenphosphate [cytosol] | several | 3.6.3.21 | NDEOHFAL_00907 and NDEOHFAL_00906 | -
L-cysteine export via facilitated transport | L-cysteine zwitterion [cytosol] => L-cysteine zwitterion [periplasm] | several | - | NDEOHFAL_02664 or NDEOHFAL_01622 | -
L-leucine transport via ABC system (periplasm) | ATP(4-) [cytosol] + water [cytosol] + L-leucine zwitterion [periplasm] => ADP(3-) [cytosol] + hydron [cytosol] + L-leucine zwitterion [cytosol] + hydrogenphosphate [cytosol] | several | - | (NDEOHFAL_03563 and NDEOHFAL_03568 and NDEOHFAL_03565 and NDEOHFAL_03562 and NDEOHFAL_03564) or (NDEOHFAL_03566 and NDEOHFAL_03564 and NDEOHFAL_03563 and NDEOHFAL_03565 and NDEOHFAL_03562) | -
L-leucine transport out via proton antiport (periplasm) | hydron [periplasm] + L-leucine zwitterion [cytosol] => hydron [cytosol] + L-leucine zwitterion [periplasm] | several | - | NDEOHFAL_01859 or NDEOHFAL_04286 | -
L-leucine reversible transport via proton symport (periplasm) | hydron [periplasm] + L-leucine zwitterion [periplasm] => hydron [cytosol] + L-leucine zwitterion [cytosol] | several | - | NDEOHFAL_00431 | -
L-methionine transport via ABC system (periplasm) | ATP(4-) [cytosol] + water [cytosol] + L-methionine [periplasm] => ADP(3-) [cytosol] + hydron [cytosol] + L-methionine [cytosol] + hydrogenphosphate [cytosol] | several | - | NDEOHFAL_00196 and NDEOHFAL_00195 and NDEOHFAL_00197 | -
L-methionine tranport out via proton antiport (periplasm) | hydron [periplasm] + L-methionine [cytosol] => hydron [cytosol] + L-methionine [periplasm] | several | - | NDEOHFAL_01859 or NDEOHFAL_04286 | -
L-serine via sodium symport (periplasm) | sodium(1+) [periplasm] + L-serine [periplasm] => sodium(1+) [cytosol] + L-serine [cytosol] | several | - | NDEOHFAL_03203 | -
L-serine export via facilitated transport | L-serine [cytosol] => L-serine [periplasm] | several | - | NDEOHFAL_01622 | -
L-serine reversible transport via proton symport (periplasm) | hydron [periplasm] + L-serine [periplasm] => hydron [cytosol] + L-serine [cytosol] | several | - | NDEOHFAL_02904 or NDEOHFAL_03228 | -
L-isoleucine transport via ABC system (periplasm) | ATP(4-) [cytosol] + water [cytosol] + L-isoleucine zwitterion [periplasm] => ADP(3-) [cytosol] + hydron [cytosol] + L-isoleucine zwitterion [cytosol] + hydrogenphosphate [cytosol] | several | - | NDEOHFAL_03564 and NDEOHFAL_03563 and NDEOHFAL_03568 and NDEOHFAL_03565 and NDEOHFAL_03562 | -
L-isoleucine transport out via proton antiport (periplasm) | hydron [periplasm] + L-isoleucine zwitterion [cytosol] => hydron [cytosol] + L-isoleucine zwitterion [periplasm] | several | - | NDEOHFAL_04286 | -
L-isoleucine reversible transport via proton symport (periplasm) | hydron [periplasm] + L-isoleucine zwitterion [periplasm] => hydron [cytosol] + L-isoleucine zwitterion [cytosol] | several | - | NDEOHFAL_00431 | -
spermidine transport via ABC system (periplasm) | ATP(4-) [cytosol] + water [cytosol] + spermidine(3+) [periplasm] => ADP(3-) [cytosol] + hydron [cytosol] + hydrogenphosphate [cytosol] + spermidine(3+) [cytosol] | several | 3.6.3.31 | (NDEOHFAL_01141 and NDEOHFAL_01199 and NDEOHFAL_01142 and NDEOHFAL_01200) or (NDEOHFAL_01529 and NDEOHFAL_01528 and NDEOHFAL_01527 and NDEOHFAL_01526) | -
spermidine transport out via proton antiport (periplasm) | hydron [periplasm] + spermidine(3+) [cytosol] => hydron [cytosol] + spermidine(3+) [periplasm] | several | - | NDEOHFAL_01654 and NDEOHFAL_01653 | -
Reduced glutathione via ABC system (periplasm) | ATP(4-) [cytosol] + glutathionate(1-) [periplasm] + water [cytosol] => ADP(3-) [cytosol] + glutathionate(1-) [cytosol] + hydron [cytosol] + hydrogenphosphate [cytosol] | several | - | NDEOHFAL_00851 and NDEOHFAL_00850 and NDEOHFAL_00849 and NDEOHFAL_00852 | -
glutathione export via ABC system (cytoplasm to periplasm) | ATP(4-) [cytosol] + glutathionate(1-) [cytosol] + water [cytosol] => ADP(3-) [cytosol] + glutathionate(1-) [periplasm] + hydron [cytosol] + hydrogenphosphate [cytosol] | several | - | NDEOHFAL_00906 and NDEOHFAL_00907 | -
glycine transport in via sodium symport (periplasm) | glycine [periplasm] + sodium(1+) [periplasm] => glycine [cytosol] + sodium(1+) [cytosol] | several | - | NDEOHFAL_00006 | -
glycine transport via facillitated diffusion | glycine [cytosol] <=> glycine [periplasm] | several | - | NDEOHFAL_04062 | -
glycine transport in via proton symport (periplasm) | glycine [periplasm] + hydron [periplasm] => glycine [cytosol] + hydron [cytosol] | several | - | NDEOHFAL_01862 or NDEOHFAL_04365 | -
Fructoselysine transport via proton symport (periplasm) | fructosyllysine(1+) [periplasm] + hydron [periplasm] => fructosyllysine(1+) [cytosol] + hydron [cytosol] | several | - | NDEOHFAL_03481 | -
psicoselysine transport via proton symport (periplasm) | hydron [periplasm] + psicosyllysine(1+) [periplasm] => hydron [cytosol] + psicosyllysine(1+) [cytosol] | several | - | NDEOHFAL_03481 | -
beta-alanine transport in via proton symport (periplasm) | beta-alanine [periplasm] + hydron [periplasm] => beta-alanine [cytosol] + hydron [cytosol] | several | - | NDEOHFAL_04365 | -
D-alanine transport in via proton symport (periplasm) | D-alanine [periplasm] + hydron [periplasm] => D-alanine [cytosol] + hydron [cytosol] | several | - | NDEOHFAL_04365 | -
L-galactonate transport via proton symport (periplasm) | L-galactonate [periplasm] + hydron [periplasm] => L-galactonate [cytosol] + hydron [cytosol] | several | - | NDEOHFAL_04498 | -
thymine transport out via proton antiport (periplasm) | hydron [periplasm] + thymine [cytosol] => hydron [cytosol] + thymine [periplasm] | several | - | - | -
ethanolamine transport in via proton symport | ethanolaminium(1+) [periplasm] + hydron [periplasm] => ethanolaminium(1+) [cytosol] + hydron [cytosol] | several | - | - | -
L-alanyl-L-glutamate transport in via proton symport (periplasm) | L-alanyl-L-glutamate(1-) [periplasm] + hydron [periplasm] => L-alanyl-L-glutamate(1-) [cytosol] + hydron [cytosol] | several | - | NDEOHFAL_01690 or NDEOHFAL_03604 or NDEOHFAL_04275 or NDEOHFAL_00728 | -
L-alanyl-D-glutamate transport in via proton symport (periplasm) | L-alanyl-D-glutamate(1-) [periplasm] + hydron [periplasm] => L-alanyl-D-glutamate(1-) [cytosol] + hydron [cytosol] | several | - | NDEOHFAL_00728 or NDEOHFAL_01690 or NDEOHFAL_03604 or NDEOHFAL_04275 | -
Biotin transport via proton symport (periplasm) | biotinate [periplasm] + hydron [periplasm] => biotinate [cytosol] + hydron [cytosol] | several | - | - | -
D-tartrate transport via proton symport (3 H) (periplasm) | 3 hydron [periplasm] + D-tartrate(2-) [periplasm] => 3 hydron [cytosol] + D-tartrate(2-) [cytosol] | several | - | NDEOHFAL_04267 | -
quorum signal AI-2 exporter | (2R,4S)-2-methyltetrahydrofuran-2,3,3,4-tetrol [cytosol] => (2R,4S)-2-methyltetrahydrofuran-2,3,3,4-tetrol [periplasm] | several | - | NDEOHFAL_01655 | -
autoinducer-2 ABC transporter | ATP(4-) [cytosol] + water [cytosol] + (2R,4S)-2-methyltetrahydrofuran-2,3,3,4-tetrol [periplasm] => ADP(3-) [cytosol] + hydron [cytosol] + (2R,4S)-2-methyltetrahydrofuran-2,3,3,4-tetrol [cytosol] + hydrogenphosphate [cytosol] | several | - | NDEOHFAL_01605 and NDEOHFAL_01602 and NDEOHFAL_01604 and NDEOHFAL_01603 | -
cholate transport via proton antiport | Cholate c [cytosol] + hydron [periplasm] => Cholate c [periplasm] + hydron [cytosol] | several | - | NDEOHFAL_04490 | -
4-hydroxybenzoate transport out via antiporter | 4-hydroxybenzoate [cytosol] + hydron [periplasm] => 4-hydroxybenzoate [periplasm] + hydron [cytosol] | several | - | NDEOHFAL_03349 and NDEOHFAL_03350 | -
uric acid transporter | hydron [periplasm] + 7H-purine-2,6,8-triol [periplasm] => hydron [cytosol] + 7H-purine-2,6,8-triol [cytosol] | several | - | NDEOHFAL_03025 | -

Subsystem: Transport, Inner Membrane